Organism: Mus musculus
Category: Metabolite Pathway / Metabolic

Description
A triglyceride (TG, triacylglycerol, TAG, or triacylglyceride) is an ester derived from glycerol and three fatty acids. Triglycerides are the main constituents of body fat in humans and other animals, as well as vegetable fat. They are also present in the blood to enable the bidirectional transference of adipose fat and blood glucose from the liver, and are a major component of human skin oils. (Wikipedia) De novo biosynthesis of triglycerides is also known as the phosphatidic acid pathway, and it is mainly associated with the liver and adipose tissue. All membrane-localized enzymes are coloured dark green in the image. First, dihydroxyacetone phosphate (or glycerone phosphate) from glycolysis is used by the cytosolic enzyme glycerol-3-phosphate dehydrogenase [NAD(+)] to synthesize sn-glycerol 3-phosphate. Second, the mitochondrial outer membrane enzyme glycerol-3-phosphate acyltransferase esterifies an acyl-group to the sn-1 position of sn-glycerol 3-phosphate to form 1-acyl-sn-glycerol 3-phosphate (lysophosphatidic acid or LPA). The next three steps are localized to the endoplasmic reticulum membrane. The enzyme 1-acyl-sn-glycerol-3-phosphate acyltransferase converts LPA into phosphatidic acid (1,2-diacyl-sn-glycerol 3-phosphate) by esterifying an acyl-group to the sn-2 position of the glycerol backbone. Next, magnesium-dependent phosphatidate phosphatase catalyzes the conversion of phosphatidic acid into diacylglycerol. Last, the enzyme diacylglycerol O-acyltransferase synthesizes triacylglycerol from diacylglycerol and a fatty acyl-CoA.

Proteins
Glycerol-3-phosphate dehydrogenase [NAD(+)], cytoplasmic (Gpd1, P13707)

Metabolites
Coenzyme A; DG(18:0/22:5(4Z,7Z,10Z,13Z,16Z)/0:0); Dihydroxyacetone phosphate; Glycerol 3-phosphate; Hydrogen Ion; LysoPA(18:0/0:0); Meadoyl-CoA; NAD; NADH; Osbondoyl-CoA; PA(18:0/22:5(4Z,7Z,10Z,13Z,16Z)); Phosphate; Stearoyl-CoA; TG(18:0/22:5(4Z,7Z,10Z,13Z,16Z)/20:3(5Z,8Z,11Z)); Water

Reactions among these elements
1. Dihydroxyacetone phosphate + NADH => Glycerol 3-phosphate + NAD; enzyme: Glycerol-3-phosphate dehydrogenase [NAD(+)], cytoplasmic (Gpd1)
2. Stearoyl-CoA + Glycerol 3-phosphate => Coenzyme A + LysoPA(18:0/0:0); enzyme: Glycerol-3-phosphate acyltransferase (Gpam), glycerol-3-phosphate acyltransferase
3. LysoPA(18:0/0:0) + Osbondoyl-CoA => Coenzyme A + PA(18:0/22:5(4Z,7Z,10Z,13Z,16Z)); enzyme: 1-Acyl-sn-glycerol-3-phosphate acyltransferase (Agpat2)
4. PA(18:0/22:5(4Z,7Z,10Z,13Z,16Z)) + Water => DG(18:0/22:5(4Z,7Z,10Z,13Z,16Z)/0:0) + Phosphate; enzyme: Phosphatidate phosphatase (Lpin1)
5. DG(18:0/22:5(4Z,7Z,10Z,13Z,16Z)/0:0) + Meadoyl-CoA => TG(18:0/22:5(4Z,7Z,10Z,13Z,16Z)/20:3(5Z,8Z,11Z)) + Coenzyme A; enzyme: Diacylglycerol O-acyltransferase

References
PMID 3027100, PMID 3755721, PMID 3015943, PMID 1721057, PMID 16682971, PMID 16141072, PMID 9299423, PMID 14656967, PMID 15367102, PMID 11792863, PMID 11138012, PMID 9789033

Pathway: De Novo Triacylglycerol Biosynthesis TG(18:0/22:5(4Z,7Z,10Z,13Z,16Z)/20:3(5Z,8Z,11Z)) (SMP0133285)